A KEGG organism pathway
Organism: Thermodesulfovibrio yellowstonii (Prokaryotes > Bacteria > Nitrospirota > Thermodesulfovibrio) (part 2 of 5)
The steps and any description are KEGG's general ones. This genome's genes are matched to them by orthology.

Reaction sequence 24:
(3) From the substrate of step 1: D-Glucose 1-phosphate <=> ADP-glucose. ATP + D-Glucose 1-phosphate <=> Diphosphate + ADP-glucose (R00948, EC 2.7.7.27). Catalysed by glucose-1-phosphate adenylyltransferase: THEYE_A0372.
(4) ADP-glucose <=> Amylose. ADP-glucose + Amylose <=> ADP + Amylose (R02421, EC 2.4.1.21). Catalysed by starch synthase: THEYE_A1492.
(5) Amylose <=> Starch (R02110, EC 2.4.1.18). Catalysed by 1,4-alpha-glucan branching enzyme: glgB (THEYE_A0081).

Reaction sequence 25:
(1) L-Glutamate <=> L-Glutamyl 5-phosphate. ATP + L-Glutamate <=> ADP + L-Glutamyl 5-phosphate (R00239, EC 2.7.2.11). Catalysed by glutamate 5-kinase: proB (THEYE_A0432).
(2) L-Glutamyl 5-phosphate <=> L-Glutamate 5-semialdehyde. L-Glutamate 5-semialdehyde + Orthophosphate + NADP+ <=> L-Glutamyl 5-phosphate + NADPH + H+ (R03313, EC 1.2.1.41). Catalysed by glutamate-5-semialdehyde dehydrogenase: proA (THEYE_A0790).
(3) L-Glutamate 5-semialdehyde <=> (S)-1-Pyrroline-5-carboxylate. L-Glutamate 5-semialdehyde <=> (S)-1-Pyrroline-5-carboxylate + H2O (R03314). Non-enzymatic.
(4) (S)-1-Pyrroline-5-carboxylate <=> L-Proline. L-Proline + NADP+ <=> (S)-1-Pyrroline-5-carboxylate + NADPH + H+ (R01251, EC 1.5.1.2). Catalysed by pyrroline-5-carboxylate reductase: proC (THEYE_A1799).

Reaction sequence 26 (genes listed for only part of it):
(1) Pyruvate + Thiamin diphosphate => 2-(alpha-Hydroxyethyl)thiamine diphosphate. Pyruvate + Thiamin diphosphate <=> 2-(alpha-Hydroxyethyl)thiamine diphosphate + CO2 (R00014, EC 2.2.1.6). Catalysed by acetolactate synthase I/II/III large subunit: ilvB; acetolactate synthase I/III small subunit: ilvN.
(2) 2-(alpha-Hydroxyethyl)thiamine diphosphate + Enzyme N6-(lipoyl)lysine => [Dihydrolipoyllysine-residue acetyltransferase] S-acetyldihydrolipoyllysine + Thiamin diphosphate. Reaction R03270. No gene is listed for this step.
(3) [Dihydrolipoyllysine-residue acetyltransferase] S-acetyldihydrolipoyllysine => Acetyl-CoA + Enzyme N6-(dihydrolipoyl)lysine. Reaction R02569. No gene is listed for this step.
  Alternative to steps 1-3: Pyruvate <=> Acetyl-CoA. Pyruvate + CoA + NAD+ <=> Acetyl-CoA + CO2 + NADH + H+ (R00209, EC 1.2.1.104). Catalysed by dihydrolipoyl dehydrogenase: lpdA (THEYE_A1006). Alternatively: 2 Reduced ferredoxin + Acetyl-CoA + CO2 + 2 H+ <=> 2 Oxidized ferredoxin + Pyruvate + CoA (R01196, EC 1.2.7.1, 1.2.7.11). Catalysed by pyruvate ferredoxin oxidoreductase alpha subunit: THEYE_A0909; pyruvate ferredoxin oxidoreductase beta subunit: THEYE_A0910; pyruvate ferredoxin oxidoreductase delta subunit: THEYE_A0908; pyruvate ferredoxin oxidoreductase gamma subunit: THEYE_A0907; 2-oxoglutarate/2-oxoacid ferredoxin oxidoreductase subunit alpha: THEYE_A0984, THEYE_A1971; 2-oxoglutarate/2-oxoacid ferredoxin oxidoreductase subunit beta: THEYE_A0983, THEYE_A1045.
(4) Enzyme N6-(dihydrolipoyl)lysine <=> Enzyme N6-(lipoyl)lysine. Enzyme N6-(dihydrolipoyl)lysine + NAD+ <=> Enzyme N6-(lipoyl)lysine + NADH + H+ (R07618, EC 1.8.1.4). Catalysed by dihydrolipoyl dehydrogenase: lpdA.

Reaction sequence 27:
(1) Phosphatidate <=> CDP-diacylglycerol. CTP + Phosphatidate <=> Diphosphate + CDP-diacylglycerol (R01799, EC 2.7.7.41). Catalysed by phosphatidate cytidylyltransferase: cdsA (THEYE_A0227).
(2) CDP-diacylglycerol <=> Phosphatidylserine. CDP-diacylglycerol + L-Serine <=> CMP + Phosphatidylserine (R01800, EC 2.7.8.8). Catalysed by CDP-diacylglycerol---serine O-phosphatidyltransferase: THEYE_A0651.
(3) Phosphatidylserine <=> Phosphatidylethanolamine. Phosphatidylserine <=> Phosphatidylethanolamine + CO2 (R02055, EC 4.1.1.65). Catalysed by phosphatidylserine decarboxylase: THEYE_A0652.

Reaction sequence 28:
(1) Carbamoyl phosphate + L-Ornithine <=> L-Citrulline. Carbamoyl phosphate + L-Ornithine <=> Orthophosphate + L-Citrulline (R01398, EC 2.1.3.3). Catalysed by ornithine carbamoyltransferase: argF (THEYE_A0670).
(2) L-Citrulline + L-Aspartate <=> N-(L-Arginino)succinate. ATP + L-Citrulline + L-Aspartate <=> AMP + Diphosphate + N-(L-Arginino)succinate (R01954, EC 6.3.4.5). Catalysed by argininosuccinate synthase: argG (THEYE_A1063).
(3) N-(L-Arginino)succinate <=> L-Arginine + Fumarate. N-(L-Arginino)succinate <=> Fumarate + L-Arginine (R01086, EC 4.3.2.1). Catalysed by argininosuccinate lyase: argH (THEYE_A0553).

Reaction sequence 29:
(1) D-Fructose 6-phosphate <=> D-Mannose 6-phosphate. D-Mannose 6-phosphate <=> D-Fructose 6-phosphate (R00772, EC 5.3.1.8). Catalysed by mannose-1-phosphate guanylyltransferase / mannose-6-phosphate isomerase: THEYE_A0096.
(2) D-Mannose 6-phosphate <=> D-Mannose 1-phosphate (R01818, EC 5.4.2.8). Catalysed by phosphomannomutase: THEYE_A1752; phosphomannomutase / phosphoglucomutase: THEYE_A0095.
(3) D-Mannose 1-phosphate <=> GDP-mannose. GTP + D-Mannose 1-phosphate <=> Diphosphate + GDP-mannose (R00885, EC 2.7.7.13). Catalysed by mannose-1-phosphate guanylyltransferase / mannose-6-phosphate isomerase: THEYE_A0096.

Reaction sequence 30:
(1) GDP-mannose <=> GDP-4-dehydro-6-deoxy-D-mannose. GDP-mannose <=> GDP-4-dehydro-6-deoxy-D-mannose + H2O (R00888, EC 4.2.1.47). Catalysed by GDPmannose 4,6-dehydratase: gmd (THEYE_A0469).
(2) GDP-4-dehydro-6-deoxy-D-mannose <=> GDP-L-fucose. GDP-L-fucose + NADP+ <=> GDP-4-dehydro-6-deoxy-D-mannose + NADPH + H+ (R05692, EC 1.1.1.271). Catalysed by GDP-L-fucose synthase: THEYE_A0471.

Reaction sequence 31:
(1) UDP-glucose <=> UDP-glucuronate. UDP-glucose + H2O + 2 NAD+ <=> UDP-glucuronate + 2 NADH + 2 H+ (R00286, EC 1.1.1.22). Catalysed by UDPglucose 6-dehydrogenase: THEYE_A0998.
(2) UDP-glucuronate <=> UDP-D-galacturonate (R01385, EC 5.1.3.6). Catalysed by UDP-glucuronate 4-epimerase: THEYE_A1375.

Reaction sequence 32 (genes listed for only part of it):
(1) CO2 + D-Ribulose 1,5-bisphosphate <=> 3-Phospho-D-glycerate. Reaction R00024. No gene is listed for this step.
(2) 3-Phospho-D-glycerate <=> 3-Phospho-D-glyceroyl phosphate. Reaction R01512 (pgk), as in step 7 of reaction sequence 2.
(3) 3-Phospho-D-glyceroyl phosphate <=> D-Glyceraldehyde 3-phosphate. Reaction R01061 (gap, THEYE_A1198), as in step 6 of reaction sequence 2.
(4) D-Glyceraldehyde 3-phosphate <=> Glycerone phosphate. Reaction R01015 (tpiA), as in step 5 of reaction sequence 2.
(5) D-Glyceraldehyde 3-phosphate + Glycerone phosphate <=> D-Fructose 1,6-bisphosphate. Reaction R01068 (THEYE_A1945), as in step 4 of reaction sequence 2.
(6) D-Fructose 1,6-bisphosphate <=> D-Fructose 6-phosphate. D-Fructose 1,6-bisphosphate + H2O <=> D-Fructose 6-phosphate + Orthophosphate (R00762, EC 3.1.3.11). Catalysed by fructose-1,6-bisphosphatase II: glpX (THEYE_A0376).
(7) D-Fructose 6-phosphate + D-Glyceraldehyde 3-phosphate <=> D-Erythrose 4-phosphate + D-Xylulose 5-phosphate. Reaction R01067 (THEYE_A0954, THEYE_A1485, THEYE_A1486, THEYE_A1519, THEYE_A1520), as in step 1 of reaction sequence 15.
(8) D-Erythrose 4-phosphate + Glycerone phosphate <=> Sedoheptulose 1,7-bisphosphate. Sedoheptulose 1,7-bisphosphate <=> Glycerone phosphate + D-Erythrose 4-phosphate (R01829, EC 4.1.2.13). Catalysed by fructose-bisphosphate aldolase, class II: THEYE_A1945.
(9) From the product of step 7: D-Erythrose 4-phosphate + D-Fructose 6-phosphate <=> Sedoheptulose 7-phosphate + D-Glyceraldehyde 3-phosphate. Reaction R08575 (THEYE_A0167), as in step 2 of reaction sequence 15.
(10) From the product of step 8: Sedoheptulose 1,7-bisphosphate <=> Sedoheptulose 7-phosphate. Reaction R01845. No gene is listed for this step.
(11) Sedoheptulose 7-phosphate + D-Glyceraldehyde 3-phosphate <=> D-Ribose 5-phosphate + D-Xylulose 5-phosphate. Reaction R01641 (THEYE_A0954, THEYE_A1485, THEYE_A1486, THEYE_A1519, THEYE_A1520), as in step 3 of reaction sequence 15.
(12) D-Ribose 5-phosphate <=> D-Ribulose 5-phosphate. Reaction R01056 (rpiB), as in step 5 of reaction sequence 15.
(13) From the product of step 11: D-Xylulose 5-phosphate <=> D-Ribulose 5-phosphate. Reaction R01529 (rpe), as in step 4 of reaction sequence 15.
(14) D-Ribulose 5-phosphate <=> D-Ribulose 1,5-bisphosphate. Reaction R01523. No gene is listed for this step.

Reaction sequence 33 (genes listed for only part of it):
(1) GTP <=> Formamidopyrimidine nucleoside triphosphate. Reaction R00428 (folE), as in step 1 of reaction sequence 5.
(2) Formamidopyrimidine nucleoside triphosphate <=> 2,5-Diaminopyrimidine nucleoside triphosphate. Reaction R05046 (folE), as in step 2 of reaction sequence 5.
(3) 2,5-Diaminopyrimidine nucleoside triphosphate <=> 2,5-Diamino-6-(5'-triphosphoryl-3',4'-trihydroxy-2'-oxopentyl)-amino-4-oxopyrimidine. Reaction R05048 (folE), as in step 3 of reaction sequence 5.
(4) 2,5-Diamino-6-(5'-triphosphoryl-3',4'-trihydroxy-2'-oxopentyl)-amino-4-oxopyrimidine <=> 7,8-Dihydroneopterin 3'-triphosphate. Reaction R04639 (folE), as in step 4 of reaction sequence 5.
(5) 7,8-Dihydroneopterin 3'-triphosphate <=> Dihydroneopterin phosphate. Reaction R04638. No gene is listed for this step.
(6) Dihydroneopterin phosphate <=> 7,8-Dihydroneopterin. Reaction R04621. No gene is listed for this step.
  Alternative to steps 5-6: 7,8-Dihydroneopterin 3'-triphosphate <=> 7,8-Dihydroneopterin. 7,8-Dihydroneopterin 3'-triphosphate + 3 H2O <=> 7,8-Dihydroneopterin + 3 Orthophosphate (R04620, EC 3.1.3.1). Catalysed by alkaline phosphatase: THEYE_A1782.
(7) 7,8-Dihydroneopterin <=> 6-(Hydroxymethyl)-7,8-dihydropterin. 7,8-Dihydroneopterin <=> Glycolaldehyde + 6-(Hydroxymethyl)-7,8-dihydropterin (R03504, EC 4.1.2.25). Catalysed by dihydroneopterin aldolase / 2-amino-4-hydroxy-6-hydroxymethyldihydropteridine diphosphokinase: folK (THEYE_A1015).
(8) 6-(Hydroxymethyl)-7,8-dihydropterin <=> 6-Hydroxymethyl-7,8-dihydropterin diphosphate. ATP + 6-(Hydroxymethyl)-7,8-dihydropterin <=> AMP + 6-Hydroxymethyl-7,8-dihydropterin diphosphate (R03503, EC 2.7.6.3). Catalysed by 2-amino-4-hydroxy-6-hydroxymethyldihydropteridine diphosphokinase: folK.
(9) From the product of step 7: 6-(Hydroxymethyl)-7,8-dihydropterin <=> Dihydropteroate. 6-(Hydroxymethyl)-7,8-dihydropterin + 4-Aminobenzoate <=> Dihydropteroate + H2O (R03066, EC 2.5.1.15). Catalysed by dihydropteroate synthase: folP (THEYE_A0627).
(10) From the product of step 8: 6-Hydroxymethyl-7,8-dihydropterin diphosphate <=> Dihydropteroate. 6-Hydroxymethyl-7,8-dihydropterin diphosphate + 4-Aminobenzoate <=> Diphosphate + Dihydropteroate (R03067, EC 2.5.1.15). Catalysed by dihydropteroate synthase: folP.
(11) Dihydropteroate <=> Dihydrofolate. ATP + Dihydropteroate + L-Glutamate <=> ADP + Orthophosphate + Dihydrofolate (R02237, EC 6.3.2.12, 6.3.2.17). Catalysed by dihydrofolate synthase / folylpolyglutamate synthase: THEYE_A0558.
(12) Dihydrofolate <=> Tetrahydrofolate. Reaction R00936 or R00939. No gene is listed for this step.

Reaction sequence 34 (genes listed for only part of it):
(1) 5-Phospho-alpha-D-ribose 1-diphosphate + L-Glutamine <=> 5-Phosphoribosylamine. 5-Phosphoribosylamine + Diphosphate + L-Glutamate <=> L-Glutamine + 5-Phospho-alpha-D-ribose 1-diphosphate + H2O (R01072, EC 2.4.2.14). Catalysed by amidophosphoribosyltransferase: purF (THEYE_A1196).
(2) 5-Phosphoribosylamine <=> 5'-Phosphoribosylglycinamide. ATP + 5-Phosphoribosylamine + Glycine <=> ADP + Orthophosphate + 5'-Phosphoribosylglycinamide (R04144, EC 6.3.4.13). Catalysed by phosphoribosylamine---glycine ligase: purD (THEYE_A1245).
(3) 5'-Phosphoribosylglycinamide <=> 5'-Phosphoribosyl-N-formylglycinamide. 10-Formyltetrahydrofolate + 5'-Phosphoribosylglycinamide <=> Tetrahydrofolate + 5'-Phosphoribosyl-N-formylglycinamide (R04325, EC 2.1.2.2). Catalysed by phosphoribosylglycinamide formyltransferase 1: purN (THEYE_A0805).
(4) 5'-Phosphoribosyl-N-formylglycinamide <=> 2-(Formamido)-N1-(5'-phosphoribosyl)acetamidine. ATP + 5'-Phosphoribosyl-N-formylglycinamide + L-Glutamine + H2O <=> ADP + Orthophosphate + 2-(Formamido)-N1-(5'-phosphoribosyl)acetamidine + L-Glutamate (R04463, EC 6.3.5.3). Catalysed by phosphoribosylformylglycinamidine synthase: purL (THEYE_A0629).
(5) 2-(Formamido)-N1-(5'-phosphoribosyl)acetamidine <=> Aminoimidazole ribotide. ATP + 2-(Formamido)-N1-(5'-phosphoribosyl)acetamidine <=> ADP + Orthophosphate + Aminoimidazole ribotide (R04208, EC 6.3.3.1). Catalysed by phosphoribosylformylglycinamidine cyclo-ligase: purM (THEYE_A0887).
(6) Aminoimidazole ribotide <=> 5-Carboxyamino-1-(5-phospho-D-ribosyl)imidazole. Reaction R07404. No gene is listed for this step.
(7) 5-Carboxyamino-1-(5-phospho-D-ribosyl)imidazole <=> 1-(5-Phospho-D-ribosyl)-5-amino-4-imidazolecarboxylate (R07405, EC 5.4.99.18). Catalysed by 5-(carboxyamino)imidazole ribonucleotide mutase: purE (THEYE_A0961).
(8) 1-(5-Phospho-D-ribosyl)-5-amino-4-imidazolecarboxylate <=> 1-(5'-Phosphoribosyl)-5-amino-4-(N-succinocarboxamide)-imidazole. ATP + 1-(5-Phospho-D-ribosyl)-5-amino-4-imidazolecarboxylate + L-Aspartate <=> ADP + Orthophosphate + 1-(5'-Phosphoribosyl)-5-amino-4-(N-succinocarboxamide)-imidazole (R04591, EC 6.3.2.6). Catalysed by phosphoribosylaminoimidazole-succinocarboxamide synthase: purC (THEYE_A1265).
(9) 1-(5'-Phosphoribosyl)-5-amino-4-(N-succinocarboxamide)-imidazole <=> 1-(5'-Phosphoribosyl)-5-amino-4-imidazolecarboxamide. 1-(5'-Phosphoribosyl)-5-amino-4-(N-succinocarboxamide)-imidazole <=> Fumarate + 1-(5'-Phosphoribosyl)-5-amino-4-imidazolecarboxamide (R04559, EC 4.3.2.2). Catalysed by adenylosuccinate lyase: purB.
(10) 1-(5'-Phosphoribosyl)-5-amino-4-imidazolecarboxamide <=> 1-(5'-Phosphoribosyl)-5-formamido-4-imidazolecarboxamide. 10-Formyltetrahydrofolate + 1-(5'-Phosphoribosyl)-5-amino-4-imidazolecarboxamide <=> Tetrahydrofolate + 1-(5'-Phosphoribosyl)-5-formamido-4-imidazolecarboxamide (R04560, EC 2.1.2.3). Catalysed by phosphoribosylaminoimidazolecarboxamide formyltransferase / IMP cyclohydrolase: purH (THEYE_A1243).
(11) 1-(5'-Phosphoribosyl)-5-formamido-4-imidazolecarboxamide <=> IMP. IMP + H2O <=> 1-(5'-Phosphoribosyl)-5-formamido-4-imidazolecarboxamide (R01127, EC 3.5.4.10). Catalysed by phosphoribosylaminoimidazolecarboxamide formyltransferase / IMP cyclohydrolase: purH.

Reaction sequence 35 (genes listed for only part of it):
(1) Acetyl-CoA + Oxaloacetate <=> Citrate. Reaction R00351 (THEYE_A1277), as in step 1 of reaction sequence 12.
(2) Citrate <=> Isocitrate. Reaction R01325 (THEYE_A1132), as in step 2 of reaction sequence 12. Then: Reaction R01900 (THEYE_A1132), as in step 2 of reaction sequence 12. Alternatively: Reaction R01324 (THEYE_A1132), as in step 2 of reaction sequence 12.
(3) Isocitrate <=> 2-Oxoglutarate. Reaction R00709 (THEYE_A1278), as in step 3 of reaction sequence 12.
(4) 2-Oxoglutarate + Enzyme N6-(lipoyl)lysine => [Dihydrolipoyllysine-residue succinyltransferase] S-succinyldihydrolipoyllysine. Reaction R00621 then R03316 or R01700. No gene is listed for this step.
(5) [Dihydrolipoyllysine-residue succinyltransferase] S-succinyldihydrolipoyllysine => Succinyl-CoA + Enzyme N6-(dihydrolipoyl)lysine. Reaction R02570. No gene is listed for this step.
(6) Enzyme N6-(dihydrolipoyl)lysine <=> Enzyme N6-(lipoyl)lysine. Reaction R07618 (lpdA), as in step 4 of reaction sequence 26.
  Alternative to steps 4-5: 2-Oxoglutarate <=> Succinyl-CoA. 2 Reduced ferredoxin + Succinyl-CoA + CO2 + 2 H+ <=> 2 Oxidized ferredoxin + 2-Oxoglutarate + CoA (R01197, EC 1.2.7.11, 1.2.7.3). Catalysed by 2-oxoglutarate/2-oxoacid ferredoxin oxidoreductase subunit alpha: THEYE_A0984, THEYE_A1971; 2-oxoglutarate/2-oxoacid ferredoxin oxidoreductase subunit beta: THEYE_A0983, THEYE_A1045; 2-oxoglutarate ferredoxin oxidoreductase subunit delta: THEYE_A0616; 2-oxoglutarate ferredoxin oxidoreductase subunit gamma: THEYE_A1044.
(7) Succinyl-CoA <=> Succinate. Reaction R00405 or R00432 or R00727 or R10343. No gene is listed for this step.
(8) Succinate <=> Fumarate. Quinone + Succinate <=> Hydroquinone + Fumarate (R02164, EC 1.3.5.1). Catalysed by succinate dehydrogenase flavoprotein subunit: sdhA (THEYE_A0770); succinate dehydrogenase iron-sulfur subunit: THEYE_A0771; succinate dehydrogenase cytochrome b subunit: THEYE_A0772; succinate dehydrogenase membrane anchor subunit: THEYE_A0773.
(9) Fumarate <=> (S)-Malate. (S)-Malate <=> Fumarate + H2O (R01082, EC 4.2.1.2). Catalysed by fumarate hydratase subunit alpha: THEYE_A0456; fumarate hydratase subunit beta: THEYE_A0457.
(10) (S)-Malate <=> Oxaloacetate. (S)-Malate + NAD+ <=> Oxaloacetate + NADH + H+ (R00342, EC 1.1.1.37). Catalysed by malate dehydrogenase: mdh1 (THEYE_A1587), mdh2 (THEYE_A1639).

Reaction sequence 36 (genes listed for only part of it):
(1) Acetyl-CoA <=> Pyruvate. Reaction R01196 (THEYE_A0909, THEYE_A0910, THEYE_A0908, THEYE_A0907, THEYE_A0984, THEYE_A1971, THEYE_A0983, THEYE_A1045), as in the alternative to steps 1-3 of reaction sequence 26.
(2) Pyruvate <=> Phosphoenolpyruvate. ATP + Pyruvate + H2O <=> AMP + Phosphoenolpyruvate + Orthophosphate (R00199, EC 2.7.9.2). Catalysed by pyruvate, water dikinase: THEYE_A0726. Alternatively: ATP + Pyruvate + Orthophosphate <=> AMP + Phosphoenolpyruvate + Diphosphate (R00206, EC 2.7.9.1). Catalysed by pyruvate, orthophosphate dikinase: ppdK (THEYE_A1138), THEYE_A1197.
(3) Phosphoenolpyruvate <=> Oxaloacetate. Reaction R00345. No gene is listed for this step.
  Alternative to steps 2-3: Pyruvate <=> Oxaloacetate. ATP + Pyruvate + HCO3- <=> ADP + Orthophosphate + Oxaloacetate (R00344, EC 6.4.1.1). Catalysed by pyruvate carboxylase subunit A: accC2 (THEYE_A1738); pyruvate carboxylase subunit B: oadA (THEYE_A1737).
(4) Oxaloacetate <=> (S)-Malate. Reaction R00342 (mdh1, mdh2), as in step 10 of reaction sequence 35.
(5) (S)-Malate <=> Fumarate. Reaction R01082 (THEYE_A0456, THEYE_A0457), as in step 9 of reaction sequence 35.
(6) Fumarate <=> Succinate. Reaction R02164 (sdhA, THEYE_A0771, THEYE_A0772, THEYE_A0773), as in step 8 of reaction sequence 35.
(7) Succinate <=> Succinyl-CoA. Reaction R00405. No gene is listed for this step.
(8) Succinyl-CoA <=> 2-Oxoglutarate. Reaction R01197 (THEYE_A0984, THEYE_A1971, THEYE_A0983, THEYE_A1045, THEYE_A0616, THEYE_A1044), as in the alternative to steps 4-5 of reaction sequence 35.
(9) 2-Oxoglutarate <=> Isocitrate. Reaction R00267. No gene is listed for this step.
(10) Isocitrate <=> cis-Aconitate. Reaction R01900 (THEYE_A1132), as in step 2 of reaction sequence 12.
(11) cis-Aconitate <=> Citrate. Reaction R01325 (THEYE_A1132), as in step 2 of reaction sequence 12.
(12) Citrate <=> (3S)-Citryl-CoA. Reaction R01322. No gene is listed for this step.
(13) (3S)-Citryl-CoA <=> Oxaloacetate + Acetyl-CoA. Reaction R00354. No gene is listed for this step.

Reaction sequence 37 (genes listed for only part of it):
(1) UDP-N-acetyl-alpha-D-glucosamine <=> UDP-3-O-(3-hydroxytetradecanoyl)-N-acetylglucosamine. (3R)-3-Hydroxytetradecanoyl-[acyl-carrier protein] + UDP-N-acetyl-alpha-D-glucosamine <=> Acyl-carrier protein + UDP-3-O-(3-hydroxytetradecanoyl)-N-acetylglucosamine (R04567, EC 2.3.1.129). Catalysed by UDP-N-acetylglucosamine acyltransferase: lpxA (THEYE_A0090).
(2) UDP-3-O-(3-hydroxytetradecanoyl)-N-acetylglucosamine <=> UDP-3-O-(3-hydroxytetradecanoyl)-D-glucosamine. UDP-3-O-(3-hydroxytetradecanoyl)-N-acetylglucosamine + H2O <=> UDP-3-O-(3-hydroxytetradecanoyl)-D-glucosamine + Acetate (R04587, EC 3.5.1.108). Catalysed by UDP-3-O-[3-hydroxymyristoyl] N-acetylglucosamine deacetylase: lpxC (THEYE_A0930).
(3) UDP-3-O-(3-hydroxytetradecanoyl)-D-glucosamine <=> UDP-2,3-bis(3-hydroxytetradecanoyl)glucosamine. UDP-3-O-(3-hydroxytetradecanoyl)-D-glucosamine + (3R)-3-Hydroxytetradecanoyl-[acyl-carrier protein] <=> UDP-2,3-bis(3-hydroxytetradecanoyl)glucosamine + Acyl-carrier protein (R04550, EC 2.3.1.191). Catalysed by UDP-3-O-[3-hydroxymyristoyl] glucosamine N-acyltransferase: lpxD (THEYE_A0092).
(4) UDP-2,3-bis(3-hydroxytetradecanoyl)glucosamine <=> Lipid X. UDP-2,3-bis(3-hydroxytetradecanoyl)glucosamine + H2O <=> UMP + Lipid X (R04549, EC 3.6.1.54). Catalysed by UDP-2,3-diacylglucosamine hydrolase: THEYE_A0089.
(5) UDP-2,3-bis(3-hydroxytetradecanoyl)glucosamine + Lipid X <=> Lipid A disaccharide. UDP-2,3-bis(3-hydroxytetradecanoyl)glucosamine + Lipid X <=> UDP + Lipid A disaccharide (R04606, EC 2.4.1.182). Catalysed by lipid-A-disaccharide synthase: lpxB (THEYE_A0827).
(6) Lipid A disaccharide <=> 2,3,2'3'-Tetrakis(3-hydroxytetradecanoyl)-D-glucosaminyl-1,6-beta-D-glucosamine 1,4'-bisphosphate. ATP + Lipid A disaccharide <=> ADP + 2,3,2'3'-Tetrakis(3-hydroxytetradecanoyl)-D-glucosaminyl-1,6-beta-D-glucosamine 1,4'-bisphosphate (R04657, EC 2.7.1.130). Catalysed by tetraacyldisaccharide 4'-kinase: lpxK (THEYE_A0351).
(7) 2,3,2'3'-Tetrakis(3-hydroxytetradecanoyl)-D-glucosaminyl-1,6-beta-D-glucosamine 1,4'-bisphosphate <=> 3-Deoxy-D-manno-octulosonyl-lipid IV(A). 2,3,2'3'-Tetrakis(3-hydroxytetradecanoyl)-D-glucosaminyl-1,6-beta-D-glucosamine 1,4'-bisphosphate + CMP-3-deoxy-D-manno-octulosonate <=> 3-Deoxy-D-manno-octulosonyl-lipid IV(A) + CMP (R04658, EC 2.4.99.12). Catalysed by 3-deoxy-D-manno-octulosonic-acid transferase: THEYE_A0826.
(8) 3-Deoxy-D-manno-octulosonyl-lipid IV(A) <=> KDO2-lipid IVA. 3-Deoxy-D-manno-octulosonyl-lipid IV(A) + CMP-3-deoxy-D-manno-octulosonate <=> KDO2-lipid IVA + CMP (R05074, EC 2.4.99.13). Catalysed by 3-deoxy-D-manno-octulosonic-acid transferase: THEYE_A0826.
(9) KDO2-lipid IVA <=> Lauroyl-KDO2-lipid IV(A). Dodecanoyl-[acyl-carrier protein] + KDO2-lipid IVA <=> Lauroyl-KDO2-lipid IV(A) + Acyl-carrier protein (R05146, EC 2.3.1.241). Catalysed by Kdo2-lipid IVA lauroyltransferase/acyltransferase: THEYE_A2093.
(10) Lauroyl-KDO2-lipid IV(A) <=> KDO2-lipid A. Reaction R05075. No gene is listed for this step.

Reaction sequence 38 (genes listed for only part of it):
(1) L-Glutamate <=> L-Glutamyl-tRNA(Glu). tRNA(Glu) + L-Glutamate + ATP <=> L-Glutamyl-tRNA(Glu) + Diphosphate + AMP (R05578, EC 6.1.1.17). Catalysed by glutamyl-tRNA synthetase: gltX (THEYE_A2003).
(2) L-Glutamyl-tRNA(Glu) <=> (S)-4-Amino-5-oxopentanoate. Reaction R04109 (hemA), as in step 1 of reaction sequence 4.
(3) (S)-4-Amino-5-oxopentanoate <=> 5-Aminolevulinate. Reaction R02272 (hemL), as in step 2 of reaction sequence 4.
(4) 5-Aminolevulinate <=> Porphobilinogen. Reaction R00036 (hemB), as in step 3 of reaction sequence 4.
(5) Porphobilinogen <=> Hydroxymethylbilane. Reaction R00084 (hemC), as in step 4 of reaction sequence 4.
(6) Hydroxymethylbilane <=> Uroporphyrinogen III. Reaction R03165 (THEYE_A0718), as in step 5 of reaction sequence 4.
(7) Uroporphyrinogen III <=> Coproporphyrinogen III. Uroporphyrinogen III <=> Coproporphyrinogen III + 4 CO2 (R03197, EC 4.1.1.37). Catalysed by uroporphyrinogen decarboxylase: hemE (THEYE_A0806).
(8) Coproporphyrinogen III <=> Protoporphyrinogen IX. Reaction R03220 or R06895. No gene is listed for this step.
(9) Protoporphyrinogen IX <=> Protoporphyrin. Protoporphyrinogen IX + 3 Oxygen <=> Protoporphyrin + 3 Hydrogen peroxide (R03222, EC 1.3.3.4). Catalysed by protoporphyrinogen/coproporphyrinogen III oxidase: hemG (THEYE_A0719).
(10) Protoporphyrin <=> Heme. Protoporphyrin + Fe2+ <=> Heme + 2 H+ (R00310, EC 4.98.1.1). Catalysed by protoporphyrin/coproporphyrin ferrochelatase: hemH (THEYE_A0980).

Reaction sequence 39 (genes listed for only part of it):
(1) Cob(II)yrinate a,c diamide <=> Adenosyl cobyrinate a,c diamide. 2 ATP + 2 Cob(II)yrinate a,c diamide + [Reduced NADPH---hemoprotein reductase] <=> 2 Triphosphate + 2 Adenosyl cobyrinate a,c diamide + [Oxidized NADPH---hemoprotein reductase] (R12184, EC 2.5.1.17). Catalysed by cob(I)alamin adenosyltransferase: THEYE_A0349.
(2) Adenosyl cobyrinate a,c diamide <=> Adenosyl cobyrinate hexaamide. Adenosyl cobyrinate a,c diamide + 4 L-Glutamine + 4 ATP + 4 H2O <=> Adenosyl cobyrinate hexaamide + 4 L-Glutamate + 4 Orthophosphate + 4 ADP (R05225, EC 6.3.5.10). Catalysed by adenosylcobyric acid synthase: cobQ (THEYE_A1177).
(3) Adenosyl cobyrinate hexaamide <=> Adenosyl cobinamide. ATP + Adenosyl cobyrinate hexaamide + (R)-1-Aminopropan-2-ol <=> ADP + Orthophosphate + Adenosyl cobinamide (R07302, EC 6.3.1.10). Catalysed by adenosylcobinamide-phosphate synthase: cobD (THEYE_A1176).
(4) Adenosyl cobinamide <=> Adenosyl cobinamide phosphate. Adenosyl cobinamide + ATP <=> Adenosyl cobinamide phosphate + ADP (R05221, EC 2.7.1.156). Catalysed by adenosylcobinamide kinase / adenosylcobinamide-phosphate guanylyltransferase: THEYE_A1174. Alternatively: Adenosyl cobinamide + GTP <=> Adenosyl cobinamide phosphate + GDP (R06558, EC 2.7.1.156). Catalysed by adenosylcobinamide kinase / adenosylcobinamide-phosphate guanylyltransferase: THEYE_A1174.
  Alternative to steps 3-4: Adenosyl cobyrinate hexaamide <=> Adenosyl cobinamide phosphate. Adenosyl cobyrinate hexaamide + D-1-Aminopropan-2-ol O-phosphate + ATP <=> Adenosyl cobinamide phosphate + ADP + Orthophosphate (R06529, EC 6.3.1.10). Catalysed by adenosylcobinamide-phosphate synthase: cobD.
(5) Adenosyl cobinamide phosphate <=> Adenosine-GDP-cobinamide. Adenosyl cobinamide phosphate + GTP <=> Adenosine-GDP-cobinamide + Diphosphate (R05222, EC 2.7.7.62). Catalysed by adenosylcobinamide kinase / adenosylcobinamide-phosphate guanylyltransferase: THEYE_A1174.
(6) New starting compound: Dimethylbenzimidazole <=> N1-(5-Phospho-alpha-D-ribosyl)-5,6-dimethylbenzimidazole. Nicotinate D-ribonucleotide + Dimethylbenzimidazole <=> Nicotinate + N1-(5-Phospho-alpha-D-ribosyl)-5,6-dimethylbenzimidazole + H+ (R04148, EC 2.4.2.21). Catalysed by nicotinate-nucleotide--dimethylbenzimidazole phosphoribosyltransferase: THEYE_A1179.
(7) N1-(5-Phospho-alpha-D-ribosyl)-5,6-dimethylbenzimidazole <=> alpha-Ribazole. Reaction R04594. No gene is listed for this step.
(8) Adenosine-GDP-cobinamide + alpha-Ribazole <=> Cobamide coenzyme. Cobamide coenzyme + GMP <=> Adenosine-GDP-cobinamide + alpha-Ribazole (R05223, EC 2.7.8.26). Catalysed by adenosylcobinamide-GDP ribazoletransferase: cobS (THEYE_A1178).

Reaction sequence 40 (genes listed for only part of it):
(1) GTP <=> 2,5-Diamino-6-(5-phospho-D-ribosylamino)pyrimidin-4(3H)-one. GTP + 4 H2O <=> Formate + 2,5-Diamino-6-(5-phospho-D-ribosylamino)pyrimidin-4(3H)-one + 2 Orthophosphate (R00425, EC 3.5.4.25). Catalysed by 3,4-dihydroxy 2-butanone 4-phosphate synthase / GTP cyclohydrolase II: THEYE_A0208.
(2) 2,5-Diamino-6-(5-phospho-D-ribosylamino)pyrimidin-4(3H)-one <=> 5-Amino-6-(5'-phosphoribosylamino)uracil. 2,5-Diamino-6-(5-phospho-D-ribosylamino)pyrimidin-4(3H)-one + H2O <=> 5-Amino-6-(5'-phosphoribosylamino)uracil + Ammonia (R03459, EC 3.5.4.26). Catalysed by diaminohydroxyphosphoribosylaminopyrimidine deaminase / 5-amino-6-(5-phosphoribosylamino)uracil reductase: ribD (THEYE_A1298).
(3) 5-Amino-6-(5'-phosphoribosylamino)uracil <=> 5-Amino-6-(5'-phospho-D-ribitylamino)uracil. 5-Amino-6-(5'-phospho-D-ribitylamino)uracil + NADP+ <=> 5-Amino-6-(5'-phosphoribosylamino)uracil + NADPH + H+ (R03458, EC 1.1.1.193). Catalysed by diaminohydroxyphosphoribosylaminopyrimidine deaminase / 5-amino-6-(5-phosphoribosylamino)uracil reductase: ribD.
(4) 5-Amino-6-(5'-phospho-D-ribitylamino)uracil <=> 5-Amino-6-(1-D-ribitylamino)uracil. Reaction R07280. No gene is listed for this step.
(5) New starting compound: D-Ribulose 5-phosphate <=> L-3,4-Dihydroxybutan-2-one 4-phosphate. D-Ribulose 5-phosphate <=> L-3,4-Dihydroxybutan-2-one 4-phosphate + Formate (R07281, EC 4.1.99.12). Catalysed by 3,4-dihydroxy 2-butanone 4-phosphate synthase / GTP cyclohydrolase II: THEYE_A0208.
(6) 5-Amino-6-(1-D-ribitylamino)uracil + L-3,4-Dihydroxybutan-2-one 4-phosphate <=> 6,7-Dimethyl-8-(D-ribityl)lumazine. 5-Amino-6-(1-D-ribitylamino)uracil + L-3,4-Dihydroxybutan-2-one 4-phosphate <=> 6,7-Dimethyl-8-(D-ribityl)lumazine + 2 H2O + Orthophosphate (R04457, EC 2.5.1.78). Catalysed by 6,7-dimethyl-8-ribityllumazine synthase: ribH (THEYE_A1847).
(7) 6,7-Dimethyl-8-(D-ribityl)lumazine <=> Riboflavin. 2 6,7-Dimethyl-8-(D-ribityl)lumazine <=> Riboflavin + 5-Amino-6-(1-D-ribitylamino)uracil (R00066, EC 2.5.1.9). Catalysed by riboflavin synthase: ribE (THEYE_A0097).
(8) Riboflavin <=> FMN. ATP + Riboflavin <=> ADP + FMN (R00549, EC 2.7.1.26). Catalysed by riboflavin kinase / FMN adenylyltransferase: ribF (THEYE_A0704).
(9) FMN <=> FAD. ATP + FMN <=> Diphosphate + FAD (R00161, EC 2.7.7.2). Catalysed by riboflavin kinase / FMN adenylyltransferase: ribF.

Reaction sequence 41 (genes listed for only part of it):
(1) 5-Phospho-alpha-D-ribose 1-diphosphate <=> 1-(5-Phospho-D-ribosyl)-ATP. 1-(5-Phospho-D-ribosyl)-ATP + Diphosphate <=> ATP + 5-Phospho-alpha-D-ribose 1-diphosphate (R01071, EC 2.4.2.17). Catalysed by ATP phosphoribosyltransferase: hisG (THEYE_A0436).
(2) 1-(5-Phospho-D-ribosyl)-ATP <=> Phosphoribosyl-AMP. Reaction R04035. No gene is listed for this step.
(3) Phosphoribosyl-AMP <=> 5-(5-Phospho-D-ribosylaminoformimino)-1-(5-phosphoribosyl)-imidazole-4-carboxamide. Phosphoribosyl-AMP + H2O <=> 5-(5-Phospho-D-ribosylaminoformimino)-1-(5-phosphoribosyl)-imidazole-4-carboxamide (R04037, EC 3.5.4.19). Catalysed by phosphoribosyl-AMP cyclohydrolase: THEYE_A0786.
(4) 5-(5-Phospho-D-ribosylaminoformimino)-1-(5-phosphoribosyl)-imidazole-4-carboxamide <=> N-(5'-Phospho-D-1'-ribulosylformimino)-5-amino-1-(5''-phospho-D-ribosyl)-4-imidazolecarboxamide (R04640, EC 5.3.1.16). Catalysed by phosphoribosylformimino-5-aminoimidazole carboxamide ribotide isomerase: hisA (THEYE_A1955).
(5) N-(5'-Phospho-D-1'-ribulosylformimino)-5-amino-1-(5''-phospho-D-ribosyl)-4-imidazolecarboxamide <=> D-erythro-1-(Imidazol-4-yl)glycerol 3-phosphate. N-(5'-Phospho-D-1'-ribulosylformimino)-5-amino-1-(5''-phospho-D-ribosyl)-4-imidazolecarboxamide + L-Glutamine <=> D-erythro-1-(Imidazol-4-yl)glycerol 3-phosphate + 1-(5'-Phosphoribosyl)-5-amino-4-imidazolecarboxamide + L-Glutamate (R04558, EC 4.3.2.10). Catalysed by imidazole glycerol-phosphate synthase subunit HisF: hisF (THEYE_A1958); imidazole glycerol-phosphate synthase subunit HisH: hisH (THEYE_A0070).
(6) D-erythro-1-(Imidazol-4-yl)glycerol 3-phosphate <=> 3-(Imidazol-4-yl)-2-oxopropyl phosphate. D-erythro-1-(Imidazol-4-yl)glycerol 3-phosphate <=> 3-(Imidazol-4-yl)-2-oxopropyl phosphate + H2O (R03457, EC 4.2.1.19). Catalysed by imidazoleglycerol-phosphate dehydratase: hisB (THEYE_A0970).
(7) 3-(Imidazol-4-yl)-2-oxopropyl phosphate <=> L-Histidinol phosphate. L-Histidinol phosphate + 2-Oxoglutarate <=> 3-(Imidazol-4-yl)-2-oxopropyl phosphate + L-Glutamate (R03243, EC 2.6.1.9). Catalysed by histidinol-phosphate aminotransferase: hisC1 (THEYE_A0971), hisC2 (THEYE_A1764).
(8) L-Histidinol phosphate <=> L-Histidinol. Reaction R03013. No gene is listed for this step.
(9) L-Histidinol <=> L-Histidinal. L-Histidinol + NAD+ <=> L-Histidinal + NADH + H+ (R03012, EC 1.1.1.23). Catalysed by histidinol dehydrogenase: hisD (THEYE_A1817).
(10) L-Histidinal <=> L-Histidine. L-Histidinal + H2O + NAD+ <=> L-Histidine + NADH + H+ (R01163, EC 1.1.1.23). Catalysed by histidinol dehydrogenase: hisD.

Reaction sequence 42:
(1) ADP <=> dADP. dADP + Thioredoxin disulfide + H2O <=> Thioredoxin + ADP (R02017, EC 1.17.4.1). Catalysed by ribonucleoside-diphosphate reductase alpha chain: THEYE_A0131, THEYE_A1595, THEYE_A1647.
(2) dADP <=> dATP. ATP + dADP <=> ADP + dATP (R01137, EC 2.7.4.6). Catalysed by nucleoside-diphosphate kinase: THEYE_A1588, THEYE_A1640.

This pathway is Metabolic pathways - Thermodesulfovibrio yellowstonii.
KEGG pathway tye01100
